ModelinRefCondition_dudp (SystemsBioinformatics/cbmpy): Pentose phosphate pathway
Organism: an organism or community that the file does not name
12 reactions.
The model file names no subsystems; reactions are grouped by the subsystem or pathway that their identifiers have in BiGG, VMH, KEGG or MetaCyc, so a group may be only a fragment of its pathway.

1. beta-D-Glucose-6-phosphate_NADP+ 1-oxoreductase, EC 1.1.1.363, 1.1.1.49
   D-Glucose 6-phosphate + NADP+ -> H+ + NADPH + 6-phospho-D-glucono-1,5-lactone  (cytosol)

2. 6-phosphogluconolactonase, EC 3.1.1.31
   H2O + 6-phospho-D-glucono-1,5-lactone -> H+ + 6-Phospho-D-gluconate  (cytosol)

3. phosphogluconate dehydrogenase, EC 1.1.1.351, 1.1.1.44
   NADP+ + 6-Phospho-D-gluconate -> CO2 + NADPH + D-Ribulose 5-phosphate  (cytosol)

4. ribose-5-phosphate isomerase, EC 5.3.1.6
   alpha-D-Ribose 5-phosphate <-> D-Ribulose 5-phosphate  (cytosol)

5. ribulose 5-phosphate 3-epimerase, EC 5.1.3.1
   D-Ribulose 5-phosphate <-> D-Xylulose 5-phosphate  (cytosol)

6. transketolase, EC 2.2.1.1
   alpha-D-Ribose 5-phosphate + D-Xylulose 5-phosphate <-> Glyceraldehyde 3-phosphate + Sedoheptulose 7-phosphate  (cytosol)

7. transaldolase, EC 2.2.1.2
   Glyceraldehyde 3-phosphate + Sedoheptulose 7-phosphate <-> D-Erythrose 4-phosphate + D-Fructose 6-phosphate  (cytosol)

8. Sedoheptulose 1,7-bisphosphate D-glyceraldehyde-3-phosphate-lyase, EC 4.1.2, 4.1.2.13
   Sedoheptulose 1,7-bisphosphate <-> D-Erythrose 4-phosphate + Dihydroxyacetone phosphate  (cytosol)

9. transketolase(2), EC 2.2.1.1
   D-Erythrose 4-phosphate + D-Xylulose 5-phosphate <-> Glyceraldehyde 3-phosphate + D-Fructose 6-phosphate  (cytosol)

10. phosphofructokinase (s7p), EC 2.7.1, 2.7.1.11
   ATP + Sedoheptulose 7-phosphate -> ADP + H+ + Sedoheptulose 1,7-bisphosphate  (cytosol)

11. sedoheptulose-bisphosphatase, EC 3.1.3.11, 3.1.3.37
   H2O + Sedoheptulose 1,7-bisphosphate -> Phosphate + Sedoheptulose 7-phosphate  (cytosol)

12. glucose 6-phosphate dehydrogenase
   D-Glucose 6-phosphate + NADP+ -> H+ + NADPH + 6-phospho-D-glucono-1,5-lactone  (cytosol)